Glutamate Metabolism in an organism or community that the file does not name
Subsystem of iECNA114_1301 (pascalaldo/bigg_models_data), a genome-scale metabolic model of an organism or community that the file does not name. It holds 6 reactions and 9 genes.

1. glutaminase (GLUNpp), EC 1.4.1.13, 1.4.7.1, 3.5.1.2
   L-Glutamine + H2O -> L-Glutamate + Ammonium  (periplasm)
   Genes: ECNA114_3008

2. glutamine synthetase (GLNS), EC 6.3.1.2
   ATP + L-Glutamate + Ammonium -> Phosphate + H+ + ADP + L-Glutamine  (cytosol)
   Genes: ECNA114_3970

3. glutaminase (GLUN), EC 1.4.1.13, 1.4.7.1, 3.5.1.2
   H2O + L-Glutamine -> Ammonium + L-Glutamate  (cytosol)
   Genes: ECNA114_1857 or ECNA114_0466 or ECNA114_1607

4. Glutamate Decarboxylase (GLUDC), EC 4.1.1.15
   L-Glutamate + H+ -> CO2 + 4-Aminobutanoate  (cytosol)
   Genes: ECNA114_3664

5. glutamate dehydrogenase (NADP) (GLUDy), EC 1.4.1.13, 1.4.1.3, 1.4.1.4
   NADP+ + L-Glutamate + H2O <-> H+ + Ammonium + NADPH + 2-Oxoglutarate  (cytosol)
   Genes: ECNA114_1807

6. glutamate synthase (NADPH) (GLUSy), EC 1.4.1.13
   H+ + 2-Oxoglutarate + NADPH + L-Glutamine -> NADP+ + 2 L-Glutamate  (cytosol)
   Genes: ECNA114_3292 and ECNA114_3293